1382927.3 (emmamglass/PATHGENN): Ether lipid metabolism
Organism: Helicobacter pylori oki898
3 reactions and 2 genes.
The model file names no subsystems; reactions are grouped by the subsystem or pathway that their identifiers have in BiGG, VMH, KEGG or MetaCyc, so a group may be only a fragment of its pathway.
The model names genes by KEGG entries, such as hmr:Hipma_0927. These are probably homologs, not this organism's own genes.

1. R07385 (rxn33140_c), EC 3.1.4.4
   Plasmenylethanolamine + H2O ⇌ Aminoethanol + 2-Acyl-1-(1-alkenyl)-sn-glycero-3-phosphate + H+  (cytosol)
   Genes: hmr:Hipma_0927

2. Plasmanylcholine 2-acylhydrolase (rxn07264_c), EC 3.1.1.4
   1-Radyl-2-acyl-sn-glycero-3-phosphocholine + H2O ⇌ 1-Alkyl-sn-glycero-3-phosphocholine + Carboxylic acid + H+  (cytosol)
   Genes: hpyb:HPOKI102_04520

3. Plasmenylethanolamine 2-acylhydrolase (rxn07256_c), EC 3.1.1.4
   H2O + Plasmenylethanolamine ⇌ 1-Alkenylglycerophosphoethanolamine + Carboxylic acid + H+  (cytosol)
   Genes: hpyb:HPOKI102_04520